Pathway: Methane metabolism - Microbacterium sp. BDGP8
KEGG pathway mibd00680
Organism: Microbacterium sp. BDGP8 (Prokaryotes > Bacteria > Actinomycetota > Microbacterium)
The steps and any description are KEGG's general ones. This genome's genes are matched to them by orthology.
Only part of this genome's gene assignments is listed here.
Class: Metabolism > Energy metabolism

[Serine biosynthesis, glycerate-3P => serine (module M00020, complete in this genome)]
1) 3-Phospho-D-glycerate => 3-Phosphonooxypyruvate. 3-Phospho-D-glycerate + NAD+ <=> 3-Phosphonooxypyruvate + NADH + H+ (R01513, EC 1.1.1.95). Catalysed by D-3-phosphoglycerate dehydrogenase / 2-oxoglutarate reductase: P6897_09350.
2) 3-Phosphonooxypyruvate => O-Phospho-L-serine. O-Phospho-L-serine + 2-Oxoglutarate <=> 3-Phosphonooxypyruvate + L-Glutamate (R04173, EC 2.6.1.52). Catalysed by phosphoserine aminotransferase: serC (P6897_10365).
3) O-Phospho-L-serine => L-Serine. O-Phospho-L-serine + H2O <=> L-Serine + Orthophosphate (R00582, EC 3.1.3.3). Catalysed by phosphoserine phosphatase: serB (P6897_06430).

[Further reactions]
Acetyl phosphate <=> Acetyl-CoA. Acetyl-CoA + Orthophosphate <=> CoA + Acetyl phosphate (R00230, EC 2.3.1.8). Catalysed by phosphate acetyltransferase: pta (P6897_04770).
Acetate <=> Acetyl-CoA. ATP + Acetate + CoA <=> AMP + Diphosphate + Acetyl-CoA (R00235, EC 6.2.1.1). Catalysed by acetyl-CoA synthetase: acs (P6897_11335).
Glycerone phosphate <=> D-Fructose 1,6-bisphosphate. D-Fructose 1,6-bisphosphate <=> Glycerone phosphate + D-Glyceraldehyde 3-phosphate (R01068, EC 4.1.2.13). Catalysed by fructose-bisphosphate aldolase, class II: fbaA (P6897_09145).
D-Fructose 1,6-bisphosphate => D-Fructose 6-phosphate. D-Fructose 1,6-bisphosphate + H2O <=> D-Fructose 6-phosphate + Orthophosphate (R00762, EC 3.1.3.11). Catalysed by fructose-1,6-bisphosphatase II: glpX (P6897_09140).

[Modules complete in this genome]
Serine biosynthesis, glycerate-3P => serine (M00020)
